Reactions with no subsystem in an organism or community that the file does not name (part 98 of 226)
Subsystem of Universal-model-MNXref-all (YunliEricHsieh/IMIC), a genome-scale metabolic model of an organism or community that the file does not name. It holds 64337 reactions.

26828. MNXR171471_c
   N(6),N(6),N(6)-trimethyl-L-lysyl(4)-[histone H3] + 3 S-adenosyl-L-homocysteine <-> L-lysyl(4)-[histone H3] + 3 (S)-S-adenosyl-L-methionine  (cytosol)

26829. MNXR171458_c
   N(6),N(6),N(6)-trimethyl-L-lysyl(4)-[histone H3] + 3 2-oxoglutarate + 3 O2 <-> L-lysyl(4)-[histone H3] + 3 CO2 + 3 succinate + 3 formaldehyde  (cytosol)

26830. MNXR171461_c
   N(6)-methyl-L-lysyl(4)-[histone H3] + 2-oxoglutarate + O2 <-> L-lysyl(4)-[histone H3] + CO2 + succinate + formaldehyde  (cytosol)

26831. MNXR171467_c
   N(6),N(6)-dimethyl-L-lysyl(4)-[histone H3] + 2 A + 2 H2O <-> L-lysyl(4)-[histone H3] + 2 AH2 + 2 formaldehyde  (cytosol)

26832. MNXR171470_c
   N(6)-methyl-L-lysyl(4)-[histone H3] + A + H2O <-> L-lysyl(4)-[histone H3] + AH2 + formaldehyde  (cytosol)

26833. MNXR171472_c
   N(6)-methyl-L-lysyl(4)-[histone H3] + S-adenosyl-L-homocysteine <-> L-lysyl(4)-[histone H3] + (S)-S-adenosyl-L-methionine  (cytosol)

26834. MNXR194277_c
   N(6),N(6)-dimethyl-L-lysyl(4)-[histone H3] + 2 S-adenosyl-L-homocysteine <-> L-lysyl(4)-[histone H3] + 2 (S)-S-adenosyl-L-methionine  (cytosol)

26835. MNXR171473_c
   N(6),N(6)-dimethyl-L-lysyl(4)-[histone H3] + S-adenosyl-L-homocysteine <-> N(6)-methyl-L-lysyl(4)-[histone H3] + (S)-S-adenosyl-L-methionine  (cytosol)

26836. MNXR171460_c
   N(6),N(6)-dimethyl-L-lysyl(4)-[histone H3] + 2-oxoglutarate + O2 <-> N(6)-methyl-L-lysyl(4)-[histone H3] + CO2 + succinate + formaldehyde  (cytosol)

26837. MNXR171468_c
   N(6),N(6)-dimethyl-L-lysyl(4)-[histone H3] + A + H2O <-> N(6)-methyl-L-lysyl(4)-[histone H3] + AH2 + formaldehyde  (cytosol)

26838. MNXR168878_c
   AH2 + (11Z)-hexadecenoyl-CoA + O2 <-> (10E,12Z)-hexadecadienoyl-CoA + A + 2 H2O  (cytosol)

26839. MNXR168921_c
   3-oxochol-4-en-24-oyl-CoA + A <-> AH2 + (22E)-3-oxo-chol-4,22-dien-24-oyl-CoA  (cytosol)

26840. MNXR168922_c
   AH2 + 3-oxo-cholest-4,24-dien-26-oyl-CoA <-> A + (25S)-3-oxocholest-4-en-26-oyl-CoA  (cytosol)

26841. MNXR168973_c
   AH2 + bisanhydrobacterioruberin <-> dihydrobisanhydrobacterioruberin + A  (cytosol)

26842. MNXR120307_c
   bisanhydrobacterioruberin + a reduced unknown two electron carrier <-> dihydrobisanhydrobacterioruberin + Acceptor  (cytosol)

26843. MNXR171061_c
   diphosphate + dihydrobisanhydrobacterioruberin <-> dimethylallyl diphosphate + isopentenyldehydrorhodopin + H2O  (cytosol)

26844. MNXR163750_c
   diphosphate + Reduced acceptor + Nonaflavuxanthin <-> dimethylallyl diphosphate + all-trans-lycopene + Acceptor + H2O  (cytosol)

26845. MNXR163751_c
   diphosphate + Reduced acceptor + Flavuxanthin <-> dimethylallyl diphosphate + Nonaflavuxanthin + Acceptor + H2O  (cytosol)

26846. MNXR164251_c
   diphosphate + ambiguine A <-> dimethylallyl diphosphate + hapalindole G  (cytosol)

26847. MNXR164252_c
   ambiguine H + diphosphate <-> dimethylallyl diphosphate + hapalindole U  (cytosol)

26848. MNXR165098_c
   diphosphate + prekainate <-> dimethylallyl diphosphate + L-glutamate  (cytosol)

26849. MNXR165250_c
   H(+) + dimethylallyl phosphate + phosphate <-> dimethylallyl diphosphate + H2O  (cytosol)

26850. MNXR166489_c
   adenosine(37) in tRNA + dimethylallyl diphosphate <-> N(6)-dimethylallyladenosine(37) in tRNA + diphosphate  (cytosol)

26851. MNXR169739_c
   diphosphate + a 2-acyl-4-prenylphloroglucinol <-> dimethylallyl diphosphate + a 2-acylphloroglucinol  (cytosol)

26852. MNXR169740_c
   diphosphate + a 2-acyl-4,6-diprenylphloroglucinol <-> dimethylallyl diphosphate + a 2-acyl-4-prenylphloroglucinol  (cytosol)

26853. MNXR169741_c
   diphosphate + a 2-acyl-4,6,6-triprenylphloroglucinol <-> dimethylallyl diphosphate + a 2-acyl-4,6-diprenylphloroglucinol  (cytosol)

26854. MNXR169742_c
   diphosphate + 4-prenylphlormethylbutanophenone <-> dimethylallyl diphosphate + 2-methyl-1-(2,4,6-trihydroxyphenyl)butan-1-one  (cytosol)

26855. MNXR169743_c
   diphosphate + deoxyadlupulone <-> dimethylallyl diphosphate + 4-prenylphlormethylbutanophenone  (cytosol)

26856. MNXR169746_c
   deoxyadlupulone + dimethylallyl diphosphate <-> H(+) + diphosphate + adlupulone  (cytosol)

26857. MNXR169747_c
   deoxyhumulone + dimethylallyl diphosphate <-> H(+) + diphosphate + lupulone  (cytosol)

26858. MNXR169756_c
   diphosphate + osthenol <-> dimethylallyl diphosphate + umbelliferone  (cytosol)

26859. MNXR170521_c
   3 diphosphate + nerylneryl diphosphate <-> dimethylallyl diphosphate + 3 isopentenyl diphosphate  (cytosol)

26860. MNXR170644_c
   diphosphate + AH2 + nonaflavuxanthin <-> dimethylallyl diphosphate + A + all-trans-lycopene + H2O  (cytosol)

26861. MNXR170645_c
   diphosphate + AH2 + flavuxanthin <-> dimethylallyl diphosphate + nonaflavuxanthin + A + H2O  (cytosol)

26862. MNXR171793_c
   diphosphate + (S)-3-{[2-(1,1-dimethylallyl)-indol-3-yl]methyl}-6,7,8,8a-tetrahydropyrrolo[1,2-a]pyrazin-1-one <-> dimethylallyl diphosphate + (S)-3-(indol-3-ylmethyl)-6,7,8,8a-tetrahydropyrrolo[1,2-a]pyrazin-1-one  (cytosol)

26863. MNXR171849_c
   diphosphate + 2,4,7,9-tetrahydroxy-6-methyl-8-(2-methylbut-3-en-2-yl)-1-oxo-1H-phenalen-3-ol <-> dimethylallyl diphosphate + 2,3,4,7,9-pentahydroxy-6-methyl-1H-phenalen-1-one  (cytosol)

26864. MNXR171863_c
   diphosphate + 1-hydroxy-3-{[2-(1,1-dimethylallyl)-indol-3-yl]methyl}-6H,7H,8H-5lambda(5)-pyrrolo[1,2-a]pyrazine <-> dimethylallyl diphosphate + 1-hydroxy-3-(indol-3-ylmethyl)-6H,7H,8H-5lambda(5)-pyrrolo[1,2-a]pyrazine  (cytosol)

26865. MNXR177415_c
   dimethylallyl diphosphate + 1,4-dihydroxy-2-naphthoate <-> alizarin  (cytosol)

26866. MNXR177718_c
   diphosphate + tRNA-Containing-6Isopentenyladenosine <-> dimethylallyl diphosphate + tRNA-Holder  (cytosol)

26867. MNXR177767_c
   dimethylallyl diphosphate + NAD(P)+ + H2O <-> NAD(P)H + (2E)-4-hydroxy-3-methylbut-2-enyl diphosphate  (cytosol)

26868. MNXR175405_c
   NAD(P)+ + (S)-2,3,4,5-tetrahydrodipicolinate <-> NAD(P)H + (S)-2,3-dihydrodipicolinate  (cytosol)

26869. MNXR175473_c
   beta-D-glucose + NAD(P)+ <-> NAD(P)H + D-glucono-1,5-lactone  (cytosol)

26870. MNXR175516_c
   eicosanoyl-CoA + CO2 + 2 NAD(P)+ + CoA + H2O <-> octadecanoyl-CoA + malonyl-CoA + 2 NAD(P)H  (cytosol)

26871. MNXR120840_c
   octadecanoyl-CoA + 2-O-sulfo-alpha,alpha-trehalose <-> 2-O-sulfo-2'-O-octadecanoyl-alpha,alpha-trehalose + CoA  (cytosol)

26872. MNXR123642_c
   an [acyl carrier protein] domain within a fatty acid synthase + octadecanoyl-CoA <-> a stearoyl-[acp domain within a fatty acid synthase] + CoA  (cytosol)

26873. MNXR193358_c
   a stearoyl-[acp domain within a fatty acid synthase] + malonyl-CoA <-> a 3-oxoicosanoyl-[acp domain within a fatty acid synthase] + CO2 + CoA  (cytosol)

26874. MNXR193359_c
   a 3-oxoicosanoyl-[acp domain within a fatty acid synthase] + NADPH <-> a (3R)-3-hydroxyicosanoyl-[acp domain within a fatty acid synthase] + NADP(+)  (cytosol)

26875. MNXR193360_c
   a (2E)-icos-2-enoyl-[acp domain within a fatty acid synthase] + H2O <-> a (3R)-3-hydroxyicosanoyl-[acp domain within a fatty acid synthase]  (cytosol)

26876. MNXR130201_c
   1-Thiopyrroline-5-carboxylate + NADPH <-> NADP(+) + L-thioproline  (cytosol)

26877. MNXR130225_c
   7alpha,12alpha-dihydroxy-5beta-cholan-3-one-24-oic acid + NADPH <-> NADP(+) + ursodeoxycholate  (cytosol)

26878. MNXR130226_c
   1,2,3,4-Tetrahydronaphth-1-ol + NADP(+) <-> Lycoricidine + NADPH  (cytosol)

26879. MNXR130227_c
   H(+) + 20alpha-hydroxy-5beta-pregnan-3-one + NADPH <-> NADP(+) + Pregnanediol  (cytosol)

26880. MNXR130248_c
   Unknown + NADPH <-> butane-1,2-diol + NADP(+)  (cytosol)

26881. MNXR172897_c
   NADH + Unknown <-> butane-1,2-diol + NAD(+)  (cytosol)

26882. MNXR123020_c
   H(+) + NADH + 2-methoxy-4-vinylphenol <-> 4-ethylguaiacol + NAD(+)  (cytosol)

26883. MNXR123032_c
   H(+) + NADH + 1,3-dichlorobenzene + O2 <-> NAD(+) + (1R,2S)-3,5-dichlorocyclohexa-3,5-diene-1,2-diol  (cytosol)

26884. MNXR123043_c
   5-chloro-3,5-cyclohexadiene-l,2-diol-1-carboxylate + NAD(+) <-> H(+) + NADH + 3-chlorobenzoate + O2  (cytosol)

26885. MNXR123073_c
   2 H(+) + NADH + 3-chlorobenzoate <-> NAD(+) + 3-chlorobenzaldehyde + H2O  (cytosol)

26886. MNXR123071_c
   H(+) + NADH + 3-chlorobenzaldehyde <-> NAD(+) + 3-chlorobenzyl alcohol  (cytosol)

26887. MNXR129590_c
   H2O2 + 3-chlorobenzaldehyde <-> O2 + 3-chlorobenzyl alcohol  (cytosol)

26888. MNXR133030_c
   H(+) + NADPH + 3-chlorobenzaldehyde <-> NADP(+) + 3-chlorobenzyl alcohol  (cytosol)

26889. MNXR130249_c
   Unknown + NADPH <-> butane-1,3-diol + NADP(+)  (cytosol)

26890. MNXR130274_c
   butanal + NADP(+) + H2O <-> 2 H(+) + butanoate + NADPH  (cytosol)

26891. MNXR129981_c
   1-Naphthylbutanoic acid + H2O <-> H(+) + 1-naphthol + butanoate  (cytosol)

26892. MNXR130118_c
   alpha-Naphthyl caprylate + H2O <-> 1-naphthol + octanoate  (cytosol)

26893. MNXR131130_c
   naphthalene + H2O2 <-> 1-naphthol + H2O  (cytosol)

26894. MNXR133675_c
   1-naphthyl dihydrogen phosphate + H2O <-> 2 H(+) + 1-naphthol + phosphate  (cytosol)

26895. MNXR172630_c
   1-naphthol + H2O2 <-> 1(2H)-Naphthalenone + 2 H2O  (cytosol)

26896. MNXR180274_c
   1-naphthol + H2O <-> naphthalene-1,4-diol  (cytosol)

26897. MNXR130306_c
   H(+) + NADH + 1,4-naphthoquinone <-> naphthalene-1,4-diol + NAD(+)  (cytosol)

26898. MNXR172920_c
   CO2 + naphthalene-1,4-diol <-> 1,4-naphthoquinone + CO + H2O  (cytosol)

26899. MNXR130381_c
   1,4-Dihydronaphthalen-4-ol-1-one + NADP(+) <-> 1,4-naphthoquinone + NADPH  (cytosol)

26900. MNXR132868_c
   Reduced acceptor + 3-methyl-2-butenal + adenine <-> 1,4-naphthoquinone + N(6)-dimethylallyladenine + H2O  (cytosol)

26901. MNXR177409_c
   CO2 + 1,4-naphthoquinone <-> 1,4-dihydroxy-2-naphthoate  (cytosol)

26902. MNXR155801_c
   diphosphate + CO2 + demethylphylloquinone + NADPH <-> NADP(+) + 1,4-dihydroxy-2-naphthoate + Phytyl diphosphate  (cytosol)

26903. MNXR155803_c
   diphosphate + CO2 + 2 Demethylmenaquinone 7 <-> 1,4-dihydroxy-2-naphthoate + All-trans-Heptaprenyl diphosphate  (cytosol)

26904. MNXR155804_c
   diphosphate + CO2 + demethylphylloquinone <-> 1,4-dihydroxy-2-naphthoate + Phytyl diphosphate  (cytosol)

26905. MNXR155805_c
   2-Demethylmenaquinone4 + diphosphate + CO2 <-> 1,4-dihydroxy-2-naphthoate + (2E,6E,10E)-geranylgeranyl diphosphate  (cytosol)

26906. MNXR159798_c
   1,4-dihydroxy-2-naphthoyl-CoA + H2O <-> H(+) + 1,4-dihydroxy-2-naphthoate + CoA  (cytosol)

26907. MNXR176961_c
   diphosphate + demethylphylloquinol + CO2 <-> H(+) + 1,4-dihydroxy-2-naphthoate + phytyl diphosphate  (cytosol)

26908. MNXR183508_c
   (2E)-geranyl diphosphate + 1,4-dihydroxy-2-naphthoate <-> diphosphate + CO2 + Demethylmenaquinol  (cytosol)

26909. MNXR173815_c
   (S)-S-adenosyl-L-methionine + Demethylmenaquinol <-> S-adenosyl-L-homocysteine + Menaquinol  (cytosol)

26910. MNXR171474_c
   N(6),N(6),N(6)-trimethyl-L-lysyl(4)-[histone H3] + S-adenosyl-L-homocysteine <-> N(6),N(6)-dimethyl-L-lysyl(4)-[histone H3] + (S)-S-adenosyl-L-methionine  (cytosol)

26911. MNXR171459_c
   N(6),N(6),N(6)-trimethyl-L-lysyl(4)-[histone H3] + 2-oxoglutarate + O2 <-> N(6),N(6)-dimethyl-L-lysyl(4)-[histone H3] + CO2 + succinate + formaldehyde  (cytosol)

26912. MNXR144342_c
   ubiquinol-2 + fumarate <-> succinate + ubiquinone-2  (cytosol)

26913. MNXR144343_c
   ubiquinone-1 + succinate <-> ubiquinol-2 + fumarate  (cytosol)

26914. MNXR144464_c
   succinate + menaquinone-2 <-> Menaquinol + fumarate  (cytosol)

26915. MNXR135200_c
   Menaquinol <-> menaquinone-2  (cytosol)

26916. MNXR135020_c
   NADH + menaquinone-7 <-> NAD(+) + menaquinone-2  (cytosol)

26917. MNXR135022_c
   FADH2 + menaquinone-7 <-> FAD + menaquinone-2  (cytosol)

26918. MNXR135201_c
   H2 + menaquinone-2 <-> Menaquinol  (cytosol)

26919. MNXR136514_c
   O2 + 2 Menaquinol <-> 2 menaquinone-2 + 2 H2O  (cytosol)

26920. MNXR136518_c
   H(+) + NADH + menaquinone-2 <-> Menaquinol + NAD(+)  (cytosol)

26921. MNXR173700_c
   2 NO + Menaquinol <-> nitrous oxide + menaquinone-2 + H2O  (cytosol)

26922. MNXR132681_c
   NADH + 2 nobelium <-> nitrous oxide + NAD(+) + H2O  (cytosol)

26923. MNXR136759_c
   2 NO + hydroquinone <-> nitrous oxide + 1,4-benzoquinone + H2O  (cytosol)

26924. MNXR140125_c
   2 nitric oxide + 2 a reduced c-type cytochrome <-> 2 an oxidized c-type cytochrome + nitrous oxide + H2O  (cytosol)

26925. MNXR140080_c
   2 an oxidized c-type cytochrome + glycine + H2O <-> glyoxylate + NH4(+) + 2 a reduced c-type cytochrome  (cytosol)

26926. MNXR144335_c
   glycine + 3-phenylpyruvate <-> glyoxylate + L-phenylalanine  (cytosol)

26927. MNXR146939_c
   (4R)-4-hydroxy-2-oxoglutarate <-> pyruvate + glyoxylate  (cytosol)

26928. MNXR133433_c
   4-Cyclohexene-3-hydroxy-1-carboxylic acid + pyruvate <-> cis-3-((1-Carboxyethenyl)oxy)-4-cyclohexene-1-carboxylic acid + H2O  (cytosol)

26929. MNXR133450_c
   2,3-Dihydroxy-6-cyclohexene-1-carboxylic acid + pyruvate <-> 4,5-Dihydroisochorismate + H2O  (cytosol)

26930. MNXR133451_c
   3-((1-Carboxyethenyl)oxy)cyclohepta-1,6-diene-1-carboxylate + H2O <-> Cyclohepta-3-hydroxy-1,6-diene-1-carboxylate + pyruvate  (cytosol)

26931. MNXR133452_c
   1-Cyclohexene-3-hydroxy-1-carboxylic acid + pyruvate <-> 3-((1-Carboxyethenyl)oxy)-1-cyclohexene-1-carboxylic acid + H2O  (cytosol)

26932. MNXR133710_c
   L-lysine + pyruvate + NADPH <-> N5-(L-1-Carboxyethyl)-L-lysine + NADP(+) + H2O  (cytosol)

26933. MNXR130277_c
   2 H(+) + undecanoate + NADPH <-> undecanal + NADP(+) + H2O  (cytosol)

26934. MNXR171107_c
   H(+) + undecanal + NADPH <-> undecan-1-ol + NADP(+)  (cytosol)

26935. MNXR130279_c
   2 H(+) + NADPH + 4-nitrobenzoate <-> NADP(+) + 4-nitrobenzaldehyde + H2O  (cytosol)

26936. MNXR130281_c
   3-Keto-2-deoxy-6-phospho-D-gluconate + NADPH <-> NADP(+) + 2-Deoxy-6-phospho-D-gluconate  (cytosol)

26937. MNXR130295_c
   H(+) + L-Arabino-1,5-lactone + NADPH <-> NADP(+) + aldehydo-L-arabinose  (cytosol)

26938. MNXR130296_c
   2-Deoxy-D-glucose + NADP(+) <-> H(+) + 2-deoxy-D-glucono-1,5-lactone + NADPH  (cytosol)

26939. MNXR130802_c
   2-Deoxy-D-glucose + O2 <-> 2-deoxy-D-glucono-1,5-lactone + H2O2  (cytosol)

26940. MNXR133755_c
   H(+) + NADH + 2-deoxy-D-glucono-1,5-lactone <-> 2-Deoxy-D-glucose + NAD(+)  (cytosol)

26941. MNXR133329_c
   NADH + D-glucono-1,5-lactone <-> 2-Deoxy-D-glucose + NAD(+)  (cytosol)

26942. MNXR133472_c
   2-Deoxy-D-glucose + NADPH <-> 2-Deoxy-D-sorbitol + NADP(+)  (cytosol)

26943. MNXR133482_c
   NADH + 2-Deoxy-D-glucose <-> 2-Deoxy-D-sorbitol + NAD(+)  (cytosol)

26944. MNXR123048_c
   H(+) + NADH + 1,2-dichlorobenzene + O2 <-> NAD(+) + (1R,2S)-3,4-dichlorocyclohexa-3,5-diene-1,2-diol  (cytosol)

26945. MNXR123050_c
   H(+) + NADH + 1,2,3-trichlorobenzene + O2 <-> NAD(+) + (1R,2S)-3,4,5-trichlorocyclohexa-3,5-diene-1,2-diol  (cytosol)

26946. MNXR123051_c
   2 H(+) + NADH + 3,4,5-trichlorocatechol <-> NAD(+) + (1R,2S)-3,4,5-trichlorocyclohexa-3,5-diene-1,2-diol  (cytosol)

26947. MNXR123068_c
   (1R,2S)-5-chloro-3-methylcyclohexa-3,5-diene-1,2-diol + NAD(+) <-> H(+) + NADH + O2 + 3-chlorotoluene  (cytosol)

26948. MNXR177603_c
   H(+) + NADH + O2 + 3-chlorotoluene <-> NAD(+) + 3-chlorobenzyl alcohol + H2O  (cytosol)

26949. MNXR123103_c
   NADH + a [pyruvate dehydrogenase E2 protein] N6-lipoyl-L-lysine <-> a [pyruvate dehydrogenase E2 protein] N6-dihydrolipoyl-L-lysine + NAD(+)  (cytosol)

26950. MNXR123104_c
   acetyl-CoA + a [pyruvate dehydrogenase E2 protein] N6-dihydrolipoyl-L-lysine <-> CoA + a [pyruvate dehydrogenase E2 protein] N6-S-acetyldihydrolipoyl-L-lysine  (cytosol)

26951. MNXR182403_c
   NADH + Oxo-glutarate-dehydrogenase-lipoyl <-> a [pyruvate dehydrogenase E2 protein] N6-dihydrolipoyl-L-lysine + NAD(+)  (cytosol)

26952. MNXR182430_c
   NADH + BCAA-dehydrogenase-lipoyl <-> a [pyruvate dehydrogenase E2 protein] N6-dihydrolipoyl-L-lysine + NAD(+)  (cytosol)

26953. MNXR123162_c
   NADH + an oxidized hybrid-cluster protein <-> a reduced hybrid-cluster protein + NAD(+)  (cytosol)

26954. MNXR123231_c
   NADH <-> NAD(+) + 2 e(-)  (cytosol)

26955. MNXR119657_c
   a reduced cytochrome c4 <-> an oxidized cytochrome c4 + e(-)  (cytosol)

26956. MNXR121146_c
   glycine betaine + 2 e(-) <-> betaine aldehyde hydrate  (cytosol)

26957. MNXR121837_c
   betaine aldehyde + H2O <-> betaine aldehyde hydrate  (cytosol)

26958. MNXR123241_c
   O2 + 4 e(-) <-> 2 H2O  (cytosol)

26959. MNXR123248_c
   ubiquinol-8 <-> ubiquinone-8 + 2 e(-)  (cytosol)

26960. MNXR123791_c
   a reduced electron-transfer flavoprotein <-> an oxidized electron-transfer flavoprotein + 2 e(-)  (cytosol)

26961. MNXR121154_c
   (7Z)-hexadecenoyl-CoA + an oxidized electron-transfer flavoprotein <-> (2E,7Z)-hexadecadienoyl-CoA + a reduced electron-transfer flavoprotein  (cytosol)

26962. MNXR158658_c
   (7Z)-hexadecenoyl-CoA + FAD <-> 2 H(+) + (2E,7Z)-hexadecadienoyl-CoA + FADH2  (cytosol)

26963. MNXR158659_c
   4 H(+) + (2E,7Z)-hexadecadienoyl-CoA + H2O <-> (S)-3-Hydroxy-7-Hexadecenoyl Coenzyme A  (cytosol)

26964. MNXR158660_c
   5 H(+) + NADH + 3-oxo-(7Z-hexadecenoyl)-CoA <-> (S)-3-Hydroxy-7-Hexadecenoyl Coenzyme A + NAD(+)  (cytosol)

26965. MNXR123459_c
   NADH + O-[S-(2E,19Z,31Z-pentacontatrienoylpantetheine)-4'-phosphoryl]-L-serine residue <-> O-[S-(19Z,31Z-pentacontadienoylpantetheine)-4'-phosphoryl]-L-serine residue + NAD(+)  (cytosol)

26966. MNXR177845_c
   a C52-alpha-meroacyl-[acp] <-> O-[S-(19Z,31Z-pentacontadienoylpantetheine)-4'-phosphoryl]-L-serine residue  (cytosol)

26967. MNXR123462_c
   NADH + a trans-delta2-cis,cis-delta13,31-C50:3-[acp] <-> a cis,cis-delta13,31-C50:2-[acp] + NAD(+)  (cytosol)

26968. MNXR123463_c
   NADH + O-[S-(2E,19Z-octatriacontadienoylpantetheine)-4'-phosphoryl]-L-serine residue <-> a cis-delta19-C38:1-[acp] + NAD(+)  (cytosol)

26969. MNXR123474_c
   NADH + a trans-delta2-cis,cis-delta15,33-C52:3-[acp] <-> a cis,cis-delta15,33-C52:2-[acp] + NAD(+)  (cytosol)

26970. MNXR123494_c
   NADH + O-[S-(2E,5Z-tetracosadienoylpantetheine)-4'-phosphoryl]-L-serine residue <-> O-[S-(5Z-tetracosenoylpantetheine)-4'-phosphoryl]-L-serine residue + NAD(+)  (cytosol)

26971. MNXR123501_c
   NADH + O-[S-(2E,5Z,17Z-hexatriacontatrienoylpantetheine)-4'-phosphoryl]-L-serine residue <-> O-[S-(5Z,17Z-hexatriacontadienoylpantetheine)-4'-phosphoryl]-L-serine residue + NAD(+)  (cytosol)

26972. MNXR123502_c
   NADH + O-[S-(2E,11Z,23Z-dotetracontatrienoylpantetheine)-4'-phosphoryl]-L-serine residue <-> O-[S-(11Z,23Z-dotetracontadienoylpantetheine)-4'-phosphoryl]-L-serine residue + NAD(+)  (cytosol)

26973. MNXR123505_c
   NADH + O-[S-(2E,11Z-triacontadienoylpantetheine)-4'-phosphoryl]-L-serine residue <-> O-[S-(11Z-triacontenoylpantetheine)-4'-phosphoryl]-L-serine residue + NAD(+)  (cytosol)

26974. MNXR123511_c
   NADH + a trans-delta2-cis,cis-delta5,23-C42:3-[acp] <-> a cis,cis-delta5,23-C42:2-[acp] + NAD(+)  (cytosol)

26975. MNXR123520_c
   NADH + a trans-delta2-cis,cis-delta17,35-C54:3-[acp] <-> a cis,cis-delta17,35-C54:2-[acp] + NAD(+)  (cytosol)

26976. MNXR123533_c
   NADH + O-[S-(2E,13Z-dotriacontadienoylpantetheine)-4'-phosphoryl]-L-serine residue <-> O-[S-(13Z-dotriacontenoylpantetheine)-4'-phosphoryl]-L-serine residue + NAD(+)  (cytosol)

26977. MNXR123544_c
   NADH + O-[S-(2E,13Z,25Z-tetratetracontatrienoylpantetheine)-4'-phosphoryl]-L-serine residue <-> O-[S-(13Z,25Z-tetratetracontadienoylpantetheine)-4'-phosphoryl]-L-serine residue + NAD(+)  (cytosol)

26978. MNXR123545_c
   NADH + O-[S-(2E,7Z,19Z-octatriacontatrienoylpantetheine)-4'-phosphoryl]-L-serine residue <-> O-[S-(7Z,19Z-octatriacontadienoylpantetheine)-4'-phosphoryl]-L-serine residue + NAD(+)  (cytosol)

26979. MNXR123556_c
   NADH + O-[S-(2E,7Z-hexacosadienoylpantetheine)-4'-phosphoryl]-L-serine residue <-> O-[S-(7Z-hexacosenoylpantetheine)-4'-phosphoryl]-L-serine residue + NAD(+)  (cytosol)

26980. MNXR123561_c
   NADH + O-[S-(2E,15Z-tetratriacontadienoylpantetheine)-4'-phosphoryl]-L-serine residue <-> O-[S-(15Z-tetratriacontenoylpantetheine)-4'-phosphoryl]-L-serine residue + NAD(+)  (cytosol)

26981. MNXR123578_c
   NADH + a trans-delta2-cis,cis-delta7,25-C44:3-[acp] <-> a cis,cis-delta7,25-C44:2-[acp] + NAD(+)  (cytosol)

26982. MNXR123580_c
   NADH + a trans-delta2-cis,cis-delta19,37-C56:3-[acp] <-> NAD(+) + a cis,cis-delta19-37-C56:2-[acp]  (cytosol)

26983. MNXR177816_c
   a cis,cis-delta19-37-C56:2-[acp] <-> a cis-delta19-37-hydroxy-38-methyl-C57:1-[acp]  (cytosol)

26984. MNXR177817_c
   a cis-methoxy-C59-meroacyl-[acp] <-> a cis-delta19-37-hydroxy-38-methyl-C57:1-[acp]  (cytosol)

26985. MNXR177829_c
   a trans-delta18-37-hydroxy-20,38-dimethyl-C58:1-[acp] <-> a cis-delta19-37-hydroxy-38-methyl-C57:1-[acp]  (cytosol)

26986. MNXR177852_c
   a cis,cis-delta21,39-3-oxo-C58:2-[acp] + CO2 + Holo-ACP-Synthases <-> Malonyl-acyl-carrierprotein- + a cis,cis-delta19-37-C56:2-[acp]  (cytosol)

26987. MNXR153516_c
   8 CO2 + 16 NADP(+) + Phenol palmitic acid ACP + 8 ACP + 8 H2O <-> 4-hydroxybenzoyl ACP + 8 Malonyl-acyl-carrierprotein- + 16 NADPH  (cytosol)

26988. MNXR152713_c
   diphosphate + 4-hydroxybenzoyl ACP + AMP <-> 4-hydroxybenzoate + ATP + sulfaniumyl group  (cytosol)

26989. MNXR132141_c
   3'-dephospho-CoA + 4-hydroxybenzoate <-> 4-Hydroxybenzoyl-(3'-dephospho)-CoA + H2O  (cytosol)

26990. MNXR134258_c
   4-chlorobenzoate + H2O <-> 4-hydroxybenzoate  (cytosol)

26991. MNXR136087_c
   diphosphate + 3-Octaprenyl-4-hydroxybenzoate (5 repeating units) <-> 4-hydroxybenzoate + all-trans-octaprenyl diphosphate  (cytosol)

26992. MNXR145175_c
   diphosphate + 4-hydroxy-3-all-trans-decaprenylbenzoate <-> 4-hydroxybenzoate + all-trans-hexaprenyl diphosphate  (cytosol)

26993. MNXR145176_c
   diphosphate + 4-hydroxy-3-all-trans-hexaprenylbenzoate <-> 4-hydroxybenzoate + all-trans-hexaprenyl diphosphate  (cytosol)

26994. MNXR147212_c
   4-hydroxybenzoate + NADP(+) + H2O <-> H(+) + benzoate + O2 + NADPH  (cytosol)

26995. MNXR131244_c
   3,10-diFluoric-2-hydroxy-2,4-pentadienoate + benzoate <-> 3,10-diFluoric-2-hydroxy-6-oxo-6-phenylhexa-2,4-dienoate + H2O  (cytosol)

26996. MNXR131245_c
   3-Methyl-2-hydroxy-2,4-pentadienoate + benzoate <-> 3-Methyl-2-hydroxy-6-oxo-6-phenylhexa-2,4-dienoate + H2O  (cytosol)

26997. MNXR131582_c
   2-Hydroxy-3-chloro-6-oxo-6-phenylhexa-2,4-dienoate + H2O <-> H(+) + benzoate + 2-Hydroxy-3-chloropenta-2,4-dienoate  (cytosol)

26998. MNXR131583_c
   2-Hydroxy-5-chloro-2,4-pentadienoate + benzoate <-> 2-Hydroxy-5-chloro-6-oxo-6-phenylhexa-2,4-dienoate + H2O  (cytosol)

26999. MNXR133814_c
   S-Glutathionyl benzoate + H2O <-> benzoate + glutathione  (cytosol)

27000. MNXR134230_c
   NADH + benzoate + O2 <-> CO2 + catechol + NAD(+)  (cytosol)

27001. MNXR130693_c
   phenol + O2 <-> catechol + H2O  (cytosol)

27002. MNXR133114_c
   catechol + H2O2 <-> Acceptor + 2 H2O  (cytosol)

27003. MNXR120467_c
   a [glycerolipid]-(E)-11-methyl-12-octadec-12-enoate + O2 + Acceptor <-> a [glycerolipid]-10,13-epoxy-11-methyl-octadecadienoate + a reduced unknown two electron carrier + H2O  (cytosol)

27004. MNXR120480_c
   tirandamycin F + Acceptor <-> tirandamycin D + a reduced unknown two electron carrier  (cytosol)

27005. MNXR120543_c
   4-Hydroxy-3-methylbenzaldehyde + a reduced unknown two electron carrier <-> 4-hydroxy-3-methylbenzyl alcohol + Acceptor  (cytosol)

27006. MNXR120697_c
   3,4-dihydroquinoxaline-2-carboxylate + Acceptor <-> a reduced unknown two electron carrier + Quinoxaline-2-carboxylic acid  (cytosol)

27007. MNXR120727_c
   C27-mycolipanoyl-CoA + a reduced unknown two electron carrier + O2 <-> C27-mycolipenyl-CoA + Acceptor + 2 H2O  (cytosol)

27008. MNXR120829_c
   a mycolipanoyl-CoA + a reduced unknown two electron carrier + O2 <-> a mycolipenoyl-CoA + Acceptor + 2 H2O  (cytosol)

27009. MNXR120877_c
   Valienol 7-phosphate + Acceptor <-> a reduced unknown two electron carrier + valienone 7-phosphate  (cytosol)

27010. MNXR120951_c
   a reduced unknown two electron carrier + chlorophyll c2 <-> 3,8-divinyl protochlorophyllide a + Acceptor  (cytosol)

27011. MNXR145690_c
   Mg-13(1)-oxoprotoporphyrin 13-monomethyl ester + O2 + NADPH <-> NADP(+) + 3,8-divinyl protochlorophyllide a + 2 H2O  (cytosol)

27012. MNXR130355_c
   5alpha-Dihydrotestosterone-17beta-glucuronide + NADPH <-> 5alpha-Androstane-3beta-hydroxy,17beta-glucuronide + NADP(+)  (cytosol)

27013. MNXR130356_c
   5alpha-Dihydrotestosterone-17beta-glucuronide + NADPH <-> 5alpha-Androstane-3alpha-hydroxy,17beta-glucuronide + NADP(+)  (cytosol)

27014. MNXR130357_c
   5alpha-Dihydrotestosterone-17beta-sulfate + NADPH <-> 5alpha-Androstan-3beta-hydroxy-17beta-sulfate + NADP(+)  (cytosol)

27015. MNXR130358_c
   5alpha-Dihydrotestosterone-17beta-sulfate + NADPH <-> 5alpha-Androstan-3alpha-hydroxy-17beta-sulfate + NADP(+)  (cytosol)

27016. MNXR130359_c
   3beta-Hydroxytibolone + NADP(+) <-> H(+) + tibolone + NADPH  (cytosol)

27017. MNXR130360_c
   3alpha-Hydroxytibolone + NADP(+) <-> tibolone + NADPH  (cytosol)

27018. MNXR130361_c
   3beta-Hydroxytibolone-beta17-sulphate + NADP(+) <-> Tibolone-beta17-sulphate + NADPH  (cytosol)

27019. MNXR130382_c
   1-Acenaphthalenol + NADP(+) <-> acetophenone + NADPH  (cytosol)

27020. MNXR130013_c
   H(+) + NADH + acetophenone <-> 1-phenylethanol + NAD(+)  (cytosol)

27021. MNXR109632_c
   ethylbenzene + H2O <-> 1-phenylethanol  (cytosol)

27022. MNXR134553_c
   2 ethylbenzene + O2 <-> 2 1-phenylethanol  (cytosol)

27023. MNXR134554_c
   H(+) + NADH + 1-phenylethanol + O2 <-> acetophenone + NAD(+) + 2 H2O  (cytosol)

27024. MNXR130018_c
   H(+) + NADH + acetophenone <-> (R)-1-phenylethanol + NAD(+)  (cytosol)

27025. MNXR131587_c
   H(+) + acetophenone + NADPH <-> NADP(+) + (R)-1-phenylethanol  (cytosol)

27026. MNXR130423_c
   hexadecanoate + O2 + NADPH <-> Hydroxylated palmitic acid + NADP(+) + H2O  (cytosol)

27027. MNXR130424_c
   Hydroxylated phytanate + NADP(+) + H2O <-> 3,7,11,15-tetramethylhexadecanoate + O2 + NADPH  (cytosol)

27028. MNXR103785_c
   diphosphate + 3(S)-phytanoyl-CoA + AMP <-> ATP + CoA + 3,7,11,15-tetramethylhexadecanoate  (cytosol)

27029. MNXR127571_c
   phytanoyl-CoA + H2O <-> H(+) + CoA + 3,7,11,15-tetramethylhexadecanoate  (cytosol)

27030. MNXR168434_c
   omega-hydroxy-3,7,11,15-tetramethyl-hexadecanoate + NADP(+) + H2O <-> H(+) + 3,7,11,15-tetramethylhexadecanoate + O2 + NADPH  (cytosol)

27031. MNXR184597_c
   omega-hydroxy-3,7,11,15-tetramethyl-hexadecanoate + 2 Oxidized-ferredoxins + H2O <-> 2 Reduced-ferredoxins + 3,7,11,15-tetramethylhexadecanoate + O2  (cytosol)

27032. MNXR184055_c
   m-xylene + 2 Reduced-ferredoxins + O2 <-> 3-methylbenzyl alcohol + 2 Oxidized-ferredoxins + H2O  (cytosol)

27033. MNXR145742_c
   H(+) + NADH + m-xylene + O2 <-> 3-methylbenzyl alcohol + NAD(+) + H2O  (cytosol)

27034. MNXR94914_c
   H(+) + NADH + m-tolualdehyde <-> 3-methylbenzyl alcohol + NAD(+)  (cytosol)

27035. MNXR123585_c
   O-(S-docosanoylpantetheine-4'-phosphoryl)-L-serine residue + NAD(+) <-> NADH + O-[S-(2E-docosenoylpantetheine)-4'-phosphoryl]-L-serine residue  (cytosol)

27036. MNXR123534_c
   O-[S-(3Z-docosenoylpantetheine)-4'-phosphoryl]-L-serine residue <-> O-[S-(2E-docosenoylpantetheine)-4'-phosphoryl]-L-serine residue  (cytosol)

27037. MNXR123550_c
   O-[S-(3R-hydroxydocosanoylpantetheine)-4'-phosphoryl]-L-serine residue <-> O-[S-(2E-docosenoylpantetheine)-4'-phosphoryl]-L-serine residue + H2O  (cytosol)

27038. MNXR123599_c
   NADH + O-[S-(2E,15Z,27Z-hexatetracontatrienoylpantetheine)-4'-phosphoryl]-L-serine residue <-> O-[S-(15Z,27Z-hexatetracontadienoylpantetheine)-4'-phosphoryl]-L-serine residue + NAD(+)  (cytosol)

27039. MNXR123607_c
   NADH + a trans-delta2-cis,cis-delta21,39-C58:3-[acp] <-> a cis,cis-delta21,39-C58:2-[acp] + NAD(+)  (cytosol)

27040. MNXR123619_c
   NADH + O-[S-(2E,17Z,29Z-octatetracontatrienoylpantetheine)-4'-phosphoryl]-L-serine residue <-> O-[S-(17Z,29Z-octatetracontadienoylpantetheine)-4'-phosphoryl]-L-serine residue + NAD(+)  (cytosol)

27041. MNXR123628_c
   NADH + a trans-delta2-cis,cis-delta11,29-C48:3-[acp] <-> a cis,cis-delta11,29-C48:2-[acp] + NAD(+)  (cytosol)

27042. MNXR123631_c
   NADH + O-[S-(2E,17Z-hexatriacontadienoylpantetheine)-4'-phosphoryl]-L-serine residue <-> O-[S-(17Z-hexatriacontenoylpantetheine)-4'-phosphoryl]-L-serine residue + NAD(+)  (cytosol)

27043. MNXR123652_c
   H(+) + NADH + L-gulono-1,4-lactone <-> L-gulopyranose + NAD(+)  (cytosol)

27044. MNXR123664_c
   beta-L-gulose 1-phosphate + H2O <-> L-gulopyranose + phosphate  (cytosol)

27045. MNXR177885_c
   L-gulono-1,4-lactone <-> L-gulopyranose  (cytosol)

27046. MNXR123730_c
   H(+) + NADH + 17alpha-hydroxypregn-5-ene-3,20-dione <-> 17alpha-hydroxypregnenolone + NAD(+)  (cytosol)

27047. MNXR133396_c
   NADP(+) + 3beta-hydroxyandrost-5-en-17-one <-> 17alpha-hydroxypregnenolone + NADPH  (cytosol)

27048. MNXR134358_c
   H(+) + 17alpha-hydroxyprogesterone + NADPH <-> NADP(+) + 17alpha-hydroxypregnenolone  (cytosol)

27049. MNXR130425_c
   Hydroxylated 14-methyl-pentadecanoic acid + NADP(+) + H2O <-> 14-methylpentadecanoic acid + O2 + NADPH  (cytosol)

27050. MNXR193351_c
   a 14-methylpentadecanoyl-[acp] + H2O <-> 14-methylpentadecanoic acid + a soluble [acyl-carrier protein]  (cytosol)

27051. MNXR120108_c
   diphosphate + O-[S-5-hexenoylpantetheine-4'-phosphoryl]serine residue + AMP <-> ATP + 5-hexenoate + a soluble [acyl-carrier protein]  (cytosol)

27052. MNXR184515_c
   diphosphate + O-[S-5-hexenoylpantetheine-4'-phosphoryl]serine residue + AMP <-> ATP + 5-hexenoate + ACP  (cytosol)

27053. MNXR151314_c
   diphosphate + AMP + Octanoyl-ACP <-> ATP + ACP + octanoate  (cytosol)

27054. MNXR151376_c
   tetradecanoyl-CoA + ACP <-> CoA + myristoyl-[acyl-carrier protein]  (cytosol)

27055. MNXR156138_c
   KDO 2 lipid A + sulfaniumyl group <-> myristoyl-[acyl-carrier protein] + KDO(2)-lipid IV(A) with laurate  (cytosol)

27056. MNXR159570_c
   3-oxohexadecanoyl-acp + CO2 + sulfaniumyl group <-> myristoyl-[acyl-carrier protein] + carboxyacetyl-[acyl-carrier protein]  (cytosol)

27057. MNXR160749_c
   Heptanal + 2 FAD + 6-carboxyhexanoyl-CoA + 3 H2O <-> 2 FADH2 + myristoyl-[acyl-carrier protein] + 3 O2  (cytosol)

27058. MNXR162920_c
   tetradecanoyl-CoA + sulfaniumyl group <-> CoA + myristoyl-[acyl-carrier protein]  (cytosol)

27059. MNXR163700_c
   myristoyl-[acyl-carrier protein] + Stearoyl-KDO2-lipid IVA <-> Acyl-carrier protein + H. pylori KDO2-lipid A  (cytosol)

27060. MNXR145555_c
   malonyl-CoA + Acyl-carrier protein <-> CoA + carboxyacetyl-[acyl-carrier protein]  (cytosol)

27061. MNXR147808_c
   CO2 + a 3-oxoacyl-[acp] + Acyl-carrier protein <-> Acyl-[acyl-carrier protein] + carboxyacetyl-[acyl-carrier protein]  (cytosol)

27062. MNXR147289_c
   NADH + a trans-2-enoyl-[acyl-carrier protein] <-> Acyl-[acyl-carrier protein] + NAD(+)  (cytosol)

27063. MNXR147291_c
   a trans-2-enoyl-[acyl-carrier protein] + NADPH <-> NADP(+) + Acyl-[acyl-carrier protein]  (cytosol)

27064. MNXR130426_c
   Hydroxylated 15-methyl-palmitic acid + NADP(+) + H2O <-> 15-methylhexadecanoate + O2 + NADPH  (cytosol)

27065. MNXR168435_c
   omega-hydroxy-15-methyl-hexadecanoate + NADP(+) + H2O <-> H(+) + 15-methylhexadecanoate + O2 + NADPH  (cytosol)

27066. MNXR187629_c
   omega-hydroxy-15-methyl-hexadecanoate + 2 Oxidized-ferredoxins + H2O <-> 15-methylhexadecanoate + 2 Reduced-ferredoxins + O2  (cytosol)

27067. MNXR193321_c
   a 15-methylhexadecanoyl-[acp] + H2O <-> 15-methylhexadecanoate + a soluble [acyl-carrier protein]  (cytosol)

27068. MNXR120112_c
   diphosphate + AMP + O-(S-hexanoylpantetheine-4'-phosphoryl)-L-serine residue <-> hexanoate + ATP + a soluble [acyl-carrier protein]  (cytosol)

27069. MNXR129595_c
   sphing-4-enine + hexanoate <-> N-(hexanoyl)sphing-4-enine + H2O  (cytosol)

27070. MNXR129976_c
   hexanoyl-CoA + sphing-4-enine <-> H(+) + N-(hexanoyl)sphing-4-enine + CoA  (cytosol)

27071. MNXR168318_c
   H(+) + N-hexanoylsphing-4-enine 1-phosphate + ADP <-> ATP + N-(hexanoyl)sphing-4-enine  (cytosol)

27072. MNXR194167_c
   2 [Fe(II)-cytochrome b5] + N-(hexanoyl)sphing-4-enine + O2 <-> 2 [Fe(III)-cytochrome b5] + N-hexanoyl-sphinga-4E,14Z-dienine + 2 H2O  (cytosol)

27073. MNXR171216_c
   2 [Fe(II)-cytochrome b5] + squalene + O2 <-> 2 [Fe(III)-cytochrome b5] + (S)-2,3-epoxysqualene + H2O  (cytosol)

27074. MNXR171235_c
   4alpha-carboxy-stigmasta-7,24(24(1))-dien-3beta-ol + 6 [Fe(III)-cytochrome b5] + 4 H2O <-> 6 [Fe(II)-cytochrome b5] + (Z)-24-ethylidenelophenol + 3 O2  (cytosol)

27075. MNXR171688_c
   2 [Fe(II)-cytochrome b5] + N(omega)-hydroxy-L-arginine <-> 2 [Fe(III)-cytochrome b5] + L-arginine + H2O  (cytosol)

27076. MNXR171690_c
   2 [Fe(II)-cytochrome b5] + N(omega)-hydroxy-N(delta)-methyl-L-arginine <-> 2 [Fe(III)-cytochrome b5] + N(delta)-methyl-L-arginine + H2O  (cytosol)

27077. MNXR171727_c
   2 [Fe(II)-cytochrome b5] + 1-O-octadecyl-2-(9Z-octadecenoyl)-sn-glycero-3-phosphoethanolamine + O2 <-> 2 [Fe(III)-cytochrome b5] + 1-(1Z-octadecenyl)-2-(9Z-octadecenoyl)-sn-glycero-3-phosphoethanolamine + 2 H2O  (cytosol)

27078. MNXR171728_c
   2 [Fe(II)-cytochrome b5] + O2 + a 1-O-hexadecyl-2-acyl-sn-glycero-3-phosphoethanolamine <-> 2 [Fe(III)-cytochrome b5] + a 1-O-(1Z-hexadecenyl)-2-acyl-sn-glycero-3-phosphoethanolamine + 2 H2O  (cytosol)

27079. MNXR171729_c
   2 [Fe(II)-cytochrome b5] + O2 + a 1-O-octadecyl-2-acyl-sn-glycero-3-phosphoethanolamine <-> 2 [Fe(III)-cytochrome b5] + a 1-O-(1Z-octadecenyl)-2-acyl-sn-glycero-3-phosphoethanolamine + 2 H2O  (cytosol)

27080. MNXR171730_c
   2 [Fe(II)-cytochrome b5] + O2 + a 1-O-(9Z-octadecenyl)-2-acyl-sn-glycero-3-phosphoethanolamine <-> 2 [Fe(III)-cytochrome b5] + a 1-O-(1Z,9Z-octadecadienyl)-2-acyl-sn-glycero-3-phosphoethanolamine + 2 H2O  (cytosol)

27081. MNXR171731_c
   2 [Fe(II)-cytochrome b5] + 1-O-(13-methyltetradecyl)-2-(13-methyltetradecanoyl)-sn-glycero-3-phosphoethanolamine + O2 <-> 2 [Fe(III)-cytochrome b5] + 1-O-(1Z-13-methyltetradecenyl)-2-(13-methyltetradecanoyl)-sn-glycero-3-phosphoethanolamine + 2 H2O  (cytosol)

27082. MNXR171868_c
   2 [Fe(II)-cytochrome b5] + O2 + 4alpha-methyl-5alpha-cholest-7-en-3beta-ol <-> 2 [Fe(III)-cytochrome b5] + 4alpha-hydroxymethyl-5alpha-cholest-7-en-3beta-ol + H2O  (cytosol)

27083. MNXR171869_c
   2 [Fe(II)-cytochrome b5] + O2 + 4alpha-hydroxymethyl-5alpha-cholest-7-en-3beta-ol <-> 2 [Fe(III)-cytochrome b5] + 4alpha-formyl-5alpha-cholest-7-en-3beta-ol + 2 H2O  (cytosol)

27084. MNXR171870_c
   2 [Fe(II)-cytochrome b5] + O2 + 4alpha-formyl-5alpha-cholest-7-en-3beta-ol <-> 2 [Fe(III)-cytochrome b5] + 4alpha-carboxy-5alpha-cholest-7-en-3beta-ol + H2O  (cytosol)

27085. MNXR171871_c
   6 [Fe(II)-cytochrome b5] + 3 O2 + 4alpha-methyl-5alpha-cholest-7-en-3beta-ol <-> 6 [Fe(III)-cytochrome b5] + 4alpha-carboxy-5alpha-cholest-7-en-3beta-ol + 4 H2O  (cytosol)

27086. MNXR171872_c
   6 [Fe(II)-cytochrome b5] + 4,4-dimethyl-5alpha-cholest-8-en-3beta-ol + 3 O2 <-> 6 [Fe(III)-cytochrome b5] + 4alpha-carboxy-4beta-methyl-5alpha-cholest-8-en-3beta-ol + 4 H2O  (cytosol)

27087. MNXR171873_c
   6 [Fe(II)-cytochrome b5] + 3 O2 + 4alpha-methyl-5alpha-cholest-8-en-3beta-ol <-> 6 [Fe(III)-cytochrome b5] + 4alpha-carboxy-5alpha-cholest-8-ene-3beta-ol + 4 H2O  (cytosol)

27088. MNXR171883_c
   2 [Fe(II)-cytochrome b5] + 1alpha,25-dihydroxy-2beta-(3-hydroxypropoxy)-cholecalciferol + O2 <-> 2 [Fe(III)-cytochrome b5] + 1alpha,25-dihydroxy-2beta-(1,3-dihydroxypropoxy)-cholecalciferol + H2O  (cytosol)

27089. MNXR192516_c
   hexadecanoate + 2 [Fe(II)-cytochrome b5] + O2 <-> 2 [Fe(III)-cytochrome b5] + (R)-2-hydroxyhexadecanoate + H2O  (cytosol)

27090. MNXR192517_c
   hexadecanoate + 2 [Fe(II)-cytochrome b5] + O2 <-> 2 [Fe(III)-cytochrome b5] + 2-hydroxyhexadecanoate + H2O  (cytosol)

27091. MNXR194116_c
   2 [Fe(II)-cytochrome b5] + (7Z,10Z,13Z,16Z)-docosatetraenoyl-CoA + O2 <-> 2 [Fe(III)-cytochrome b5] + (4Z,7Z,10Z,13Z,16Z)-docosapentaenoyl-CoA + 2 H2O  (cytosol)

27092. MNXR194117_c
   2 [Fe(II)-cytochrome b5] + (7Z,10Z,13Z,16Z,19Z)-docosapentaenoyl-CoA + O2 <-> 2 [Fe(III)-cytochrome b5] + (4Z,7Z,10Z,13Z,16Z,19Z)-docosahexaenoyl-CoA + 2 H2O  (cytosol)

27093. MNXR194128_c
   2 [Fe(II)-cytochrome b5] + a (7Z,10Z,13Z,16Z,19Z)-docosapentaenoyl derivative + O2 <-> 2 [Fe(III)-cytochrome b5] + a (4Z,7Z,10Z,13Z,16Z,19Z)-docosahexaenoyl derivative + 2 H2O  (cytosol)

27094. MNXR194129_c
   2 [Fe(II)-cytochrome b5] + a (7Z,10Z,13Z,16Z)-docosatetraenoyl derivative + O2 <-> 2 [Fe(III)-cytochrome b5] + a (4Z,7Z,10Z,13Z,16Z)-docosapentaenoyl derivative + 2 H2O  (cytosol)

27095. MNXR194165_c
   2 [Fe(II)-cytochrome b5] + an N-acylsphing-4-enine + O2 <-> 2 [Fe(III)-cytochrome b5] + an N-acyl-sphinga-4E,14Z-dienine + 2 H2O  (cytosol)

27096. MNXR194284_c
   2 [Fe(II)-cytochrome b5] + an N-(1,2 saturated very-long-chain fatty acyl)-(R)-4-hydroxysphingoid base + O2 <-> 2 [Fe(III)-cytochrome b5] + an N-(2R-hydroxy-very-long-chain fatty acyl)-(R)-4-hydroxysphingoid base + H2O  (cytosol)

27097. MNXR194294_c
   2 [Fe(II)-cytochrome b5] + NADP(+) <-> 2 [Fe(III)-cytochrome b5] + NADPH  (cytosol)

27098. MNXR194542_c
   2 [Fe(II)-cytochrome b5] + O2 + (9Z,12Z)-octadecadienoyl-CoA <-> 2 [Fe(III)-cytochrome b5] + (9Z,12Z,15Z)-octadecatrienoyl-CoA + 2 H2O  (cytosol)

27099. MNXR194603_c
   2 [Fe(II)-cytochrome b5] + 1-acyl-2-(9Z)-octadecenoyl-sn-glycero-3-phosphocholine + O2 <-> 2 [Fe(III)-cytochrome b5] + 1-acyl-2-(9Z,12Z)-octadecadienoyl-sn-glycero-3-phosphocholine + 2 H2O  (cytosol)

27100. MNXR194611_c
   2 [Fe(II)-cytochrome b5] + 1-acyl-2-(9Z,12Z)-octadecadienoyl-sn-glycero-3-phosphocholine + O2 <-> 2 [Fe(III)-cytochrome b5] + 1-acyl-2-(9Z,12Z,15Z-octadecatrienoyl)-sn-glycero-3-phosphocholine + 2 H2O  (cytosol)

27101. MNXR194612_c
   2 [Fe(II)-cytochrome b5] + 1-(9Z,12Z-octadecadienoyl)-2-acyl-sn-glycero-3-phosphocholine + O2 <-> 2 [Fe(III)-cytochrome b5] + 1-(9Z,12Z,15Z-octadecatrienoyl)-2-acyl-sn-glycero-3-phosphocholine + 2 H2O  (cytosol)

27102. MNXR165539_c
   NADH + 1-acyl-2-(9Z,12Z)-octadecadienoyl-sn-glycero-3-phosphocholine <-> 1-acyl-2-(9Z)-octadecenoyl-sn-glycero-3-phosphocholine + NAD(+)  (cytosol)

27103. MNXR166867_c
   (9Z)-octadecenoyl-CoA + a 1-acyl-sn-glycero-3-phosphocholine <-> CoA + 1-acyl-2-(9Z)-octadecenoyl-sn-glycero-3-phosphocholine  (cytosol)

27104. MNXR175644_c
   NADH + 1-acyl-2-(9Z)-octadecenoyl-sn-glycero-3-phosphocholine + O2 <-> 1-acyl-2-[(R)-12-hydroxyoleoyl]-sn-glycero-3-phosphocholine + NAD(+) + H2O  (cytosol)